Cardiolipin Biosynthesis CL(13:0/21:0/24:0/a-25:0) (PW272105)

Organism: Mus musculus
Category: Metabolic
Propagated by homology from PW197614

Description
Cardiolipin (CL) is an important component of the inner mitochondrial membrane where it constitutes about 20% of the total lipid composition. It is essential for the optimal function of numerous enzymes that are involved in mitochondrial energy metabolism (Wikipedia). Cardiolipin biosynthesis occurs mainly in the mitochondria, but there also exists an alternative synthesis route for CDP-diacylglycerol that takes place in the endoplasmic reticulum. This second route may supplement this pathway. All membrane-localized enzymes are coloured dark green in the image. First, dihydroxyacetone phosphate (or glycerone phosphate) from glycolysis is used by the cytosolic enzyme glycerol-3-phosphate dehydrogenase [NAD(+)] to synthesize sn-glycerol 3-phosphate. Second, the mitochondrial outer membrane enzyme glycerol-3-phosphate acyltransferase esterifies an acyl-group to the sn-1 position of sn-glycerol 3-phosphate to form 1-acyl-sn-glycerol 3-phosphate (lysophosphatidic acid or LPA). Third, the enzyme 1-acyl-sn-glycerol-3-phosphate acyltransferase converts LPA into phosphatidic acid (PA or 1,2-diacyl-sn-glycerol 3-phosphate) by esterifying an acyl-group to the sn-2 position of the glycerol backbone. PA is then transferred to the inner mitochondrial membrane to continue cardiolipin synthesis. Fourth, magnesium-dependent phosphatidate cytidylyltransferase catalyzes the conversion of PA into CDP-diacylglycerol. Fifth, CDP-diacylglycerol--glycerol-3-phosphate 3-phosphatidyltransferase synthesizes phosphatidylglycerophosphate (PGP). Sixth, phosphatidylglycerophosphatase and protein-tyrosine phosphatase dephosphorylates PGP to form phosphatidylglycerol (PG). Last, cardiolipin synthase catalyzes the synthesis of cardiolipin by transferring a phosphatidyl group from a second CDP-diacylglycerol to PG. It requires a divalent metal cation cofactor.